KBase model GCF_000183405.1: Transport
Organism: Calditerrivibrio nitroreducens DSM 19672
48 reactions and 23 genes.
The model file names no subsystems; reactions are grouped by the subsystem or pathway that their identifiers have in BiGG, VMH, KEGG or MetaCyc, so a group may be only a fragment of its pathway.

1. Transport of dicarboxylates, extracellular, EC 2.A.56.-.-
   H+ [extracellular space] + Fumarate [extracellular space] <-> H+ [cytosol] + Fumarate [cytosol]
   Genes: CALNI_RS08590 and CALNI_RS08610

2. Transport of succinate, extracellular, EC 2.A.56.-.-
   Succinate [extracellular space] + H+ [extracellular space] <-> Succinate [cytosol] + H+ [cytosol]
   Genes: CALNI_RS08590 and CALNI_RS08610

3. Lead (Pb+2) ABC transporter
   H2O [cytosol] + ATP [cytosol] + Pb [cytosol] -> ADP [cytosol] + Phosphate [cytosol] + H+ [cytosol] + Pb [extracellular space]
   Genes: CALNI_RS02510 and CALNI_RS04125

4. oligopeptide-transporting ATPase, EC 3.6.3.23, 3.A.1.5.-
   H2O [cytosol] + ATP [cytosol] + L-alanylglycine [extracellular space] -> ADP [cytosol] + Phosphate [cytosol] + H+ [cytosol] + L-alanylglycine [cytosol]
   Genes: CALNI_RS03645 or CALNI_RS06910 or CALNI_RS04310

5. Dipeptide transport via ABC system (ala-thr), EC 3.A.1.5.-
   H2O [cytosol] + ATP [cytosol] + ala-L-Thr-L [extracellular space] -> ADP [cytosol] + Phosphate [cytosol] + H+ [cytosol] + ala-L-Thr-L [cytosol]
   Genes: CALNI_RS03645 or CALNI_RS06910 or CALNI_RS04310

6. phosphate ABC transporter permease protein
   PPi [cytosol] + H+ [cytosol] -> PPi [extracellular space] + H+ [extracellular space]
   Genes: CALNI_RS05655

7. Dipeptide transport via ABC system (ala-glu), EC 3.A.1.5.-
   H2O [cytosol] + ATP [cytosol] + ala-L-glu-L [extracellular space] -> ADP [cytosol] + Phosphate [cytosol] + H+ [cytosol] + ala-L-glu-L [cytosol]
   Genes: CALNI_RS03645 or CALNI_RS06910 or CALNI_RS04310

8. salicin transport via PEP:Pyr PTS
   Phosphoenolpyruvate [cytosol] + Salicin [extracellular space] <-> Pyruvate [cytosol] + Salicin-6P [cytosol]
   Genes: CALNI_RS07160

9. oligopeptide-transporting ATPase, EC 3.6.3.23, 3.A.1.5.-
   H2O [cytosol] + ATP [cytosol] + Cys-Gly [extracellular space] -> ADP [cytosol] + Phosphate [cytosol] + H+ [cytosol] + Cys-Gly [cytosol]
   Genes: CALNI_RS03645 or CALNI_RS06910 or CALNI_RS04310

10. Ammonia transport via diffusion
   NH3 [extracellular space] <-> NH3 [cytosol]
   Genes: CALNI_RS00845

11. oligopeptide-transporting ATPase, EC 3.6.3.23, 3.A.1.5.-
   H2O [cytosol] + ATP [cytosol] + Gly-Met [extracellular space] -> ADP [cytosol] + Phosphate [cytosol] + H+ [cytosol] + Gly-Met [cytosol]
   Genes: CALNI_RS03645 or CALNI_RS06910 or CALNI_RS04310

12. cytochrome oxidase bo3 (ubiquinol-8: 2.5 protons)
   0.5 O2 [cytosol] + 2.5 H+ [cytosol] + Ubiquinol-8 [cytosol] -> H2O [cytosol] + 2.5 H+ [extracellular space] + Ubiquinone-8 [cytosol]
   Genes: CALNI_RS06345

13. Hexadecanoate transport via proton symport
   H+ [extracellular space] + Palmitate [extracellular space] <-> H+ [cytosol] + Palmitate [cytosol]
   Genes: CALNI_RS01680

14. oligopeptide-transporting ATPase, EC 3.6.3.23, 3.A.1.5.-
   H2O [cytosol] + ATP [cytosol] + ala-L-asp-L [extracellular space] -> ADP [cytosol] + Phosphate [cytosol] + H+ [cytosol] + ala-L-asp-L [cytosol]
   Genes: CALNI_RS03645 or CALNI_RS06910 or CALNI_RS04310

15. Gly-Phe ABC transporters, EC 3.A.1.5.-
   H2O [cytosol] + ATP [cytosol] + Gly-Phe [extracellular space] -> ADP [cytosol] + Phosphate [cytosol] + H+ [cytosol] + Gly-Phe [cytosol]
   Genes: CALNI_RS03645 or CALNI_RS06910 or CALNI_RS04310

16. Gly-Cys ABC transporters, EC 3.A.1.5.-
   H2O [cytosol] + ATP [cytosol] + Gly-Cys [extracellular space] -> ADP [cytosol] + Phosphate [cytosol] + H+ [cytosol] + Gly-Cys [cytosol]
   Genes: CALNI_RS03645 or CALNI_RS06910 or CALNI_RS04310

17. oligopeptide-transporting ATPase, EC 3.6.3.23, 3.A.1.5.-
   H2O [cytosol] + ATP [cytosol] + Gly-Gln [extracellular space] -> ADP [cytosol] + Phosphate [cytosol] + H+ [cytosol] + Gly-Gln [cytosol]
   Genes: CALNI_RS03645 or CALNI_RS06910 or CALNI_RS04310

18. ATP phosphohydrolase (vitamin B12-importing), EC 3.6.3.33
   H2O [cytosol] + ATP [cytosol] + Vitamin B12r [extracellular space] -> ADP [cytosol] + Phosphate [cytosol] + H+ [cytosol] + Vitamin B12r [cytosol]
   Genes: CALNI_RS10685 and CALNI_RS09490

19. monosaccharide-transporting ATPase, EC 3.6.3.17
   H2O [cytosol] + ATP [cytosol] + Thyminose [extracellular space] -> ADP [cytosol] + Phosphate [cytosol] + H+ [cytosol] + Thyminose [cytosol]
   Genes: CALNI_RS06440

20. Arsenate transporter
   Arsenate [cytosol] -> Arsenate [extracellular space]
   Genes: CALNI_RS01385

21. Inorganic phosphate transporter, EC 2.A.20.-.-
   Phosphate [cytosol] + H+ [cytosol] -> Phosphate [extracellular space] + H+ [extracellular space]
   Genes: CALNI_RS05655

22. Alanine-Sodium symporter
   L-Alanine [extracellular space] + Na+ [extracellular space] <-> L-Alanine [cytosol] + Na+ [cytosol]
   Genes: CALNI_RS09360

23. ZN2t4
   Zn2+ [cytosol] + H+ [extracellular space] + K+ [extracellular space] <-> Zn2+ [extracellular space] + H+ [cytosol] + K+ [cytosol]
   Genes: CALNI_RS00860

24. Gly-Try ABC transporters, EC 3.A.1.5.-
   H2O [cytosol] + ATP [cytosol] + Gly-Tyr [extracellular space] -> ADP [cytosol] + Phosphate [cytosol] + H+ [cytosol] + Gly-Tyr [cytosol]
   Genes: CALNI_RS03645 or CALNI_RS06910 or CALNI_RS04310

25. Tetradecanoate transport via proton symport
   H+ [extracellular space] + Myristic acid [extracellular space] <-> H+ [cytosol] + Myristic acid [cytosol]
   Genes: CALNI_RS01680

26. cobalt transport in/out via permease (no H+)
   Co2+ [cytosol] <-> Co2+ [extracellular space]
   Genes: CALNI_RS07845

27. chlorideion transport out via diffusion
   Cl- [cytosol] <-> Cl- [extracellular space]
   Genes: CALNI_RS07030

28. oligopeptide-transporting ATPase, EC 3.6.3.23, 3.A.1.5.-
   H2O [cytosol] + ATP [cytosol] + Ala-Leu [extracellular space] -> ADP [cytosol] + Phosphate [cytosol] + H+ [cytosol] + Ala-Leu [cytosol]
   Genes: CALNI_RS03645 or CALNI_RS06910 or CALNI_RS04310

29. cadminum transport out via antiport
   H+ [extracellular space] + K+ [extracellular space] + Cd2+ [cytosol] <-> H+ [cytosol] + K+ [cytosol] + Cd2+ [extracellular space]
   Genes: CALNI_RS00860

30. oligopeptide-transporting ATPase, EC 3.6.3.23
   H2O [cytosol] + ATP [cytosol] + gly-asp-L [extracellular space] -> ADP [cytosol] + Phosphate [cytosol] + H+ [cytosol] + gly-asp-L [cytosol]
   Genes: CALNI_RS03645 or CALNI_RS06910 or CALNI_RS04310

31. Dipeptide transport via ABC system (gly-pro-L), EC 3.A.1.5.-
   H2O [cytosol] + ATP [cytosol] + gly-pro-L [extracellular space] -> ADP [cytosol] + Phosphate [cytosol] + H+ [cytosol] + gly-pro-L [cytosol]
   Genes: CALNI_RS03645 or CALNI_RS06910 or CALNI_RS04310

32. sulfate transport in via proton symport, EC 2.A.53.-.-
   Sulfate [extracellular space] + H+ [extracellular space] <-> Sulfate [cytosol] + H+ [cytosol]
   Genes: CALNI_RS10365 and CALNI_RS08970

33. D-ribose transport out via ABC system, EC 3.A.1.2.-
   H2O [cytosol] + ATP [cytosol] + D-Ribose [cytosol] -> ADP [cytosol] + Phosphate [cytosol] + H+ [cytosol] + D-Ribose [extracellular space]
   Genes: CALNI_RS06440

34. Gly-Leu ABC transporters, EC 3.A.1.5.-
   H2O [cytosol] + ATP [cytosol] + Gly-Leu [extracellular space] -> ADP [cytosol] + Phosphate [cytosol] + H+ [cytosol] + Gly-Leu [cytosol]
   Genes: CALNI_RS03645 or CALNI_RS06910 or CALNI_RS04310

35. O2 transport via diffusion
   O2 [extracellular space] <-> O2 [cytosol]

36. Vitamin ABC transport
   H2O [cytosol] + ATP [cytosol] + Vitamin B12 [extracellular space] -> ADP [cytosol] + Phosphate [cytosol] + H+ [cytosol] + Vitamin B12 [cytosol]
   Genes: CALNI_RS10685 and CALNI_RS09490

37. Dipeptide transport via ABC system (gly-glu)
   H2O [cytosol] + ATP [cytosol] + gly-glu-L [extracellular space] -> ADP [cytosol] + Phosphate [cytosol] + H+ [cytosol] + gly-glu-L [cytosol]
   Genes: CALNI_RS03645 or CALNI_RS06910 or CALNI_RS04310

38. oligopeptide-transporting ATPase, EC 3.6.3.23, 3.A.1.5.-
   H2O [cytosol] + ATP [cytosol] + Ala-Gln [extracellular space] -> ADP [cytosol] + Phosphate [cytosol] + H+ [cytosol] + Ala-Gln [cytosol]
   Genes: CALNI_RS03645 or CALNI_RS06910 or CALNI_RS04310

39. Uracil permease, EC 2.A.40.-.-
   H+ [extracellular space] + Uracil [extracellular space] <-> H+ [cytosol] + Uracil [cytosol]
   Genes: CALNI_RS08340

40. Dipeptide transport via ABC system (met-ala), EC 3.A.1.5.-
   H2O [cytosol] + ATP [cytosol] + met-L-ala-L [extracellular space] -> ADP [cytosol] + Phosphate [cytosol] + H+ [cytosol] + met-L-ala-L [cytosol]
   Genes: CALNI_RS03645 or CALNI_RS06910 or CALNI_RS04310

41. Dipeptide transport via ABC system (gly-asn), EC 3.A.1.5.-
   H2O [cytosol] + ATP [cytosol] + gly-asn-L [extracellular space] -> ADP [cytosol] + Phosphate [cytosol] + H+ [cytosol] + gly-asn-L [cytosol]
   Genes: CALNI_RS03645 or CALNI_RS06910 or CALNI_RS04310

42. Octadecanoate transport via proton symport
   H+ [extracellular space] + ocdca [extracellular space] <-> H+ [cytosol] + ocdca [cytosol]
   Genes: CALNI_RS01680

43. oligopeptide-transporting ATPase, EC 3.6.3.23, 3.A.1.5.-
   H2O [cytosol] + ATP [cytosol] + Ala-His [extracellular space] -> ADP [cytosol] + Phosphate [cytosol] + H+ [cytosol] + Ala-His [cytosol]
   Genes: CALNI_RS03645 or CALNI_RS06910 or CALNI_RS04310

44. CO2 transporter via diffusion
   CO2 [extracellular space] <-> CO2 [cytosol]

45. Copper transport via ABC system
   H2O [cytosol] + ATP [cytosol] + Cu2+ [extracellular space] -> ADP [cytosol] + Phosphate [cytosol] + Cu2+ [cytosol] + H+ [cytosol]
   Genes: CALNI_RS02510 and CALNI_RS04125

46. Copper-transporting ATPase, EC 3.6.3.-, 3.6.3.4, 3.A.3.-.-
   H2O [cytosol] + ATP [cytosol] + Cu2+ [cytosol] -> ADP [cytosol] + Phosphate [cytosol] + Cu2+ [extracellular space] + H+ [cytosol]
   Genes: CALNI_RS02510 and CALNI_RS04125

47. Mg2+-importing ATPase, EC 3.6.3.2, 7.2.2.m
   H2O [cytosol] + ATP [cytosol] + Mg [extracellular space] -> ADP [cytosol] + Phosphate [cytosol] + H+ [cytosol] + Mg [cytosol]

48. magnesium transport in/out via permease (no H+), EC 1.A.35.-.-
   Mg [cytosol] <-> Mg [extracellular space]
   Genes: CALNI_RS07845